AGORA2 Lactobacillus casei ATCC 334: Glyoxylate and dicarboxylate metabolism
Organism: Lactobacillus casei ATCC 334
4 reactions and 3 genes.
Reactions are grouped by the subsystem they have in other AGORA2 strains.

reaction | equation | compartment | EC | gene rule | PMID
GCALDDr: Glycolaldehyde dehydrogenase | glycolaldehyde + H2O + NAD+ <-> glycolate + 2 H+ + NADH | cytoplasm | 1.2.1.21 | 321967.8.peg.2362 | -
GLYCLTDx: Glycolate dehydrogenase (NAD) | glyoxylate + H+ + NADH -> glycolate + NAD+ | cytoplasm | 1.1.1.26 | 321967.8.peg.209 | -
GLYCLTDy: Glycolate Dehydrogenase (NADP) | glyoxylate + H+ + NADPH -> glycolate + NADP+ | cytoplasm | 1.1.1.79 | 321967.8.peg.209 | -
PGLYCP: Phosphoglycolate Phosphatase | 2-phosphonatoglycolate(3-) + H2O -> glycolate + phosphate | cytoplasm | 3.1.3.18 | 321967.8.peg.747 | -

Genes: 321967.8.peg.2362, 321967.8.peg.209, 321967.8.peg.747